Biotin Biosynthesis in an organism or community that the file does not name
Subsystem of 2015_08_06_model (marichards/methanococcus), a genome-scale metabolic model of an organism or community that the file does not name. It holds 4 reactions and 4 genes.

reaction | equation | compartment | EC | gene rule | PMID
6-Carboxyhyxanoate:CoA ligase (AMP-forming) | H + CoA + ATP + Pimelate -> PPi + AMP + Pimeloyl-CoA | cytosol | 6.2.1.14 | mmp1575 | -
S-Adenosyl-L-methionine:8-amino-7-oxononanoate aminotransferase | S-Adenosyl-L-methionine + 8-Amino-7-oxononanoate <-> 7-8-Diaminononanoate + S-Adenosyl-4-methylthio-2-oxobutanoate | cytosol | 2.6.1.62 | mmp0865 | -
7,8-Diaminononanoate:carbon-dioxide cyclo-ligase | CO2 + ATP + 7-8-Diaminononanoate -> 3 H + Phosphate + ADP + Dethiobiotin | cytosol | 6.3.3.3 | mmp1573 | -
Biotin synthase | S-Adenosyl-L-methionine + Dethiobiotin + S -> H + L-Methionine + 5'-Deoxyadenosine + BIOT | cytosol | 2.8.1.6 | mmp1238 | -